EMBL GEMs Alistipes indistinctus YIT 12060: Transport, Outer Membrane
Organism: Alistipes indistinctus YIT 12060
7 reactions and 2 genes.
The model file names no subsystems; reactions are grouped by the subsystem or pathway that their identifiers have in BiGG, VMH, KEGG or MetaCyc, so a group may be only a fragment of its pathway.

- 3-Methylbutanoic acid [extracellular space] <-> 3-Methylbutanoic acid [periplasm]. 3-methylbutanoic acid transport via diffusion (extracellular to periplasm), encoded by WP_009133822.1.
- 4-Hydroxybenzoate [extracellular space] <-> 4-Hydroxybenzoate [periplasm]. 4-Hydroxybenzoate transport (extracellular), encoded by WP_009133822.1.
- Guanine [extracellular space] <-> Guanine [periplasm]. Guanine transport via diffusion (extracellular to periplasm), encoded by WP_009133822.1.
- 4-Hydroxyphenylacetate [extracellular space] <-> 4-Hydroxyphenylacetate [periplasm]. 4-hydroxyphenylacetate transport via diffusion (extracellular to periplasm), encoded by NQ495_RS01015.
- KDO(2)-lipid IV(A) [periplasm] -> KDO(2)-lipid IV(A) [extracellular space]. KDO(2)-lipid IV A transport via vector (periplasm to extracellular), no gene assigned.
- Toluene [extracellular space] <-> Toluene [periplasm]. Toluene  outer membrane porin transport, encoded by WP_009133822.1.
- Uridine [extracellular space] <-> Uridine [periplasm]. Uridine transport via diffusion (extracellular to periplasm), no gene assigned.

Genes: WP_009133822.1, NQ495_RS01015